L-tyrosine degradation II in an organism or community that the file does not name
Subsystem of BC (cumbof/muODE), a genome-scale metabolic model of an organism or community that the file does not name. It holds 12 reactions and 2 genes.

reaction | equation | compartment | EC | gene rule | PMID
methionine aminotransferase | L-Tyrosine + 4-methylthio 2-oxobutyrate ⇌ L-Methionine + p-hydroxyphenylpyruvate | cytosol | 2.6.1.1, 2.6.1.57, 2.6.1.5, 2.6.1.27 | CP022412_2_170 or CP022412_2_2498 | -
2-keto-4-methylthiobutyrate transamination | L-Glutamate + 4-methylthio 2-oxobutyrate ⇌ 2-Oxoglutarate + L-Methionine | cytosol | 2.6.1.1, 2.6.1.57, 2.6.1.27 | CP022412_2_170 or CP022412_2_2498 | -
L-Aspartate:2-oxoglutarate aminotransferase | 2-Oxoglutarate + L-Aspartate ⇌ L-Glutamate + Oxaloacetate | cytosol | 2.6.1.1, 2.6.1.57, 2.6.1.27 | CP022412_2_170 or CP022412_2_2498 | -
L-Tryptophan:2-oxoglutarate aminotransferase | 2-Oxoglutarate + L-Tryptophan ⇌ L-Glutamate + Indolepyruvate | cytosol | 2.6.1.1, 2.6.1.57, 2.6.1.27 | CP022412_2_170 or CP022412_2_2498 | -
L-Phenylalanine:2-oxoglutarate aminotransferase | 2-Oxoglutarate + L-Phenylalanine ⇌ L-Glutamate + Phenylpyruvate | cytosol | 2.6.1.1, 2.6.1.57, 2.6.1.27 | CP022412_2_170 or CP022412_2_2498 | -
L-Tyrosine:2-oxoglutarate aminotransferase | 2-Oxoglutarate + L-Tyrosine ⇌ L-Glutamate + p-hydroxyphenylpyruvate | cytosol | 2.6.1.1, 2.6.1.57, 2.6.1.27 | CP022412_2_170 or CP022412_2_2498 | -
L-Cysteine:2-oxoglutarate aminotransferase | 2-Oxoglutarate + L-Cysteine ⇌ L-Glutamate + Mercaptopyruvate | cytosol | 2.6.1.1, 2.6.1.57, 2.6.1.27 | CP022412_2_170 or CP022412_2_2498 | -
L-Cysteate:2-oxoglutarate aminotransferase | 2-Oxoglutarate + L-Cysteate ⇌ L-Glutamate + 3-Sulfopyruvate | cytosol | 2.6.1.1, 2.6.1.57, 2.6.1.27 | CP022412_2_170 or CP022412_2_2498 | -
3-Sulfino-L-alanine:2-oxoglutarate aminotransferase | 2-Oxoglutarate + 3-Sulfinoalanine ⇌ L-Glutamate + 3-Sulfinopyruvate | cytosol | 2.6.1.1, 2.6.1.57, 2.6.1.27 | CP022412_2_170 or CP022412_2_2498 | -
5-Hydroxy-L-tryptophan:2-oxoglutarate aminotransferase | 2-Oxoglutarate + 5-Hydroxy-L-tryptophan ⇌ L-Glutamate + 5-Hydroxyindolepyruvate | cytosol | 2.6.1.1, 2.6.1.57, 2.6.1.27 | CP022412_2_170 or CP022412_2_2498 | -
L-erythro-4-Hydroxyglutamate:2-oxoglutarate aminotransferase | 2-Oxoglutarate + (2S,4R)-2-amino-4-hydroxypentanedioate ⇌ L-Glutamate + (2R)-2-hydroxy-4-oxopentanedioate | cytosol | 2.6.1.1, 2.6.1.57, 2.6.1.27 | CP022412_2_170 or CP022412_2_2498 | -
L-arogenate:2-oxoglutarate aminotransferase | Oxaloacetate + Pretyrosine ⇌ L-Aspartate + Prephenate | cytosol | 2.6.1.1, 2.6.1.57, 2.6.1.27 | CP022412_2_170 or CP022412_2_2498 | -

Genes: CP022412_2_170, CP022412_2_2498